# Metabolic pathways - Picrophilus oshimae (part 4 of 4)
KEGG pathway pto01100
Organism: Picrophilus oshimae (Prokaryotes > Archaea > Thermoplasmatota > Picrophilus)
The steps and any description are KEGG's general ones. This genome's genes are matched to them by orthology.

## Further reactions
Acetoacetyl-CoA <=> Acetoacetate. ATP + Acetoacetate + CoA <=> AMP + Diphosphate + Acetoacetyl-CoA (R01357, EC 6.2.1.16). Catalysed by acetoacetyl-CoA synthetase: PTO1175.
Acetoacetyl-CoA <=> (S)-3-Hydroxybutanoyl-CoA. (S)-3-Hydroxybutanoyl-CoA + NADP+ <=> Acetoacetyl-CoA + NADPH + H+ (R01976, EC 1.1.1.157). Catalysed by 3-hydroxybutyryl-CoA dehydrogenase: PTO1504.
3-Oxopropanoate <=> beta-Alanine. beta-Alanine + 2-Oxoglutarate <=> 3-Oxopropanoate + L-Glutamate (R00908, EC 2.6.1.19). Catalysed by 4-aminobutyrate aminotransferase: PTO0791.
Propanoyl-CoA <=> 2-Methylacetoacetyl-CoA. Propanoyl-CoA + Acetyl-CoA <=> CoA + 2-Methylacetoacetyl-CoA (R00927, EC 2.3.1.16). Catalysed by acetyl-CoA acyltransferase: PTO1023.
2,5-Dichloro-4-oxohex-2-enedioate <=> 2,5-Dichloro-carboxymethylenebut-2-en-4-olide. 2,5-Dichloro-carboxymethylenebut-2-en-4-olide + H2O <=> 2,5-Dichloro-4-oxohex-2-enedioate (R06835, EC 3.1.1.45). Catalysed by carboxymethylenebutenolidase: PTO1128.
L-Glutamate <=> L-Glutamine. L-Glutamine + H2O <=> L-Glutamate + Ammonia (R00256, EC 3.5.1.2, 6.3.5.5). Catalysed by carbamoyl-phosphate synthase large subunit: PTO0899; carbamoyl-phosphate synthase small subunit: PTO0900; phosphoribosylformylglycinamidine synthase subunit PurQ / glutaminase: PTO0808.
L-Glutamate <=> (S)-1-Pyrroline-5-carboxylate. (S)-1-Pyrroline-5-carboxylate + NAD+ + 2 H2O <=> L-Glutamate + NADH + H+ (R00707, EC 1.2.1.88). Catalysed by 1-pyrroline-5-carboxylate dehydrogenase: PTO1261.
2-Oxoglutarate <=> L-Glutamate. L-Glutamate + NAD+ + H2O <=> 2-Oxoglutarate + Ammonia + NADH + H+ (R00243, EC 1.4.1.3). Catalysed by glutamate dehydrogenase (NAD(P)+): PTO1315.
(4R)-4-Hydroxy-2-oxoglutarate <=> L-erythro-4-Hydroxyglutamate. L-erythro-4-Hydroxyglutamate + 2-Oxoglutarate <=> (4R)-4-Hydroxy-2-oxoglutarate + L-Glutamate (R05052, EC 2.6.1.1). Catalysed by aspartate aminotransferase: PTO1109.
L-erythro-4-Hydroxyglutamate <=> L-1-Pyrroline-3-hydroxy-5-carboxylate. L-1-Pyrroline-3-hydroxy-5-carboxylate + NAD+ + 2 H2O <=> L-erythro-4-Hydroxyglutamate + NADH + H+ (R04444, EC 1.2.1.88). Catalysed by 1-pyrroline-5-carboxylate dehydrogenase: PTO1261.
L-erythro-4-Hydroxyglutamate <=> L-1-Pyrroline-3-hydroxy-5-carboxylate. L-1-Pyrroline-3-hydroxy-5-carboxylate + NADP+ + 2 H2O <=> L-erythro-4-Hydroxyglutamate + NADPH + H+ (R04445, EC 1.2.1.88). Catalysed by 1-pyrroline-5-carboxylate dehydrogenase: PTO1261.
L-erythro-4-Hydroxyglutamate <=> L-4-Hydroxyglutamate semialdehyde. L-erythro-4-Hydroxyglutamate + NADH + H+ <=> L-4-Hydroxyglutamate semialdehyde + NAD+ + H2O (R05051, EC 1.2.1.88). Catalysed by 1-pyrroline-5-carboxylate dehydrogenase: PTO1261.
Glyoxylate <=> Glycolate. Glycolate + Acceptor <=> Glyoxylate + Reduced acceptor (R00476, EC 1.1.99.14). Catalysed by glycolate dehydrogenase FAD-linked subunit: PTO0146, PTO1045.
Ammonia <=> Carbamoyl phosphate. ATP + Ammonia + HCO3- <=> ADP + Carbamoyl phosphate + H2O (R00150, EC 2.7.2.2). Catalysed by carbamate kinase: PTO0590.
L-Aspartate <=> D-Aspartate (R00491, EC 5.1.1.13). Catalysed by aspartate racemase: PTO0149.
(S)-Lactate <=> Acetate. (S)-Lactate + Oxygen <=> Acetate + CO2 + H2O (R00319, EC 1.13.12.4). Catalysed by lactate 2-monooxygenase: PTO1012.
Acetate <=> Acetyl-CoA. ATP + Acetate + CoA <=> ADP + Acetyl-CoA + Orthophosphate (R00229, EC 6.2.1.13). Catalysed by acetate---CoA ligase (ADP-forming): PTO0536.
Acetate <=> Acetyl adenylate. ATP + Acetate <=> Diphosphate + Acetyl adenylate (R00316, EC 6.2.1.1). Catalysed by acetyl-CoA synthetase: PTO0283, PTO0502, PTO0631.
Acetyl adenylate <=> Acetyl-CoA. Acetyl adenylate + CoA <=> AMP + Acetyl-CoA (R00236, EC 6.2.1.1). Catalysed by acetyl-CoA synthetase: PTO0283, PTO0502, PTO0631.
Acetyl phosphate <=> Acetate. Acetyl phosphate + H2O <=> Acetate + Orthophosphate (R00317, EC 3.6.1.7). Catalysed by acylphosphatase: PTO0237.
L-Cysteate <=> 3-Sulfopyruvate. L-Cysteate + 2-Oxoglutarate <=> 3-Sulfopyruvate + L-Glutamate (R02433, EC 2.6.1.1). Catalysed by aspartate aminotransferase: PTO1109.
Pyruvate <=> Mercaptopyruvate. Mercaptopyruvate + Thioredoxin <=> Hydrogen sulfide + Pyruvate + Thioredoxin disulfide (R03105, EC 2.8.1.2). Catalysed by thiosulfate/3-mercaptopyruvate sulfurtransferase: PTO0951.
3-Sulfinylpyruvate <=> 3-Sulfino-L-alanine. 3-Sulfino-L-alanine + 2-Oxoglutarate <=> 3-Sulfinylpyruvate + L-Glutamate (R02619, EC 2.6.1.1). Catalysed by aspartate aminotransferase: PTO1109.
Mercaptopyruvate <=> L-Cysteine. L-Cysteine + 2-Oxoglutarate <=> Mercaptopyruvate + Glutamate (R00896, EC 2.6.1.1). Catalysed by aspartate aminotransferase: PTO1109.
Phosphoenolpyruvate <=> Pyruvate. Nucleoside triphosphate + Pyruvate <=> NDP + Phosphoenolpyruvate (R02320, EC 2.7.1.40). Catalysed by pyruvate kinase: PTO0336.
L-Threonine O-3-phosphate <=> D-1-Aminopropan-2-ol O-phosphate. L-Threonine O-3-phosphate <=> D-1-Aminopropan-2-ol O-phosphate + CO2 (R06530, EC 4.1.1.81). Catalysed by threonine-phosphate decarboxylase: PTO0813.
2-Oxoglutarate <=> Succinyl-CoA. 2-Oxoglutarate + CoA + NAD+ <=> Succinyl-CoA + CO2 + NADH + H+ (R08549, EC 1.2.1.105). Catalysed by dihydrolipoyl dehydrogenase: PTO0546, PTO0887.
D-Glutamate <=> D-Glutamine. D-Glutamine + H2O <=> D-Glutamate + Ammonia (R01579, EC 3.5.1.2). Catalysed by phosphoribosylformylglycinamidine synthase subunit PurQ / glutaminase: PTO0808.
5'-Methylthioadenosine <=> 5'-S-Methyl-5'-thioinosine. 5'-Methylthioadenosine + H2O <=> 5'-S-Methyl-5'-thioinosine + Ammonia (R09660, EC 3.5.4.31). Catalysed by 5-methylthioadenosine/S-adenosylhomocysteine deaminase: PTO0725.
2-Methylpropanoyl-CoA <=> 2-Methylprop-2-enoyl-CoA. 2-Methylpropanoyl-CoA + Acceptor <=> 2-Methylprop-2-enoyl-CoA + Reduced acceptor (R02661, EC 1.3.8.7). Catalysed by acyl-CoA dehydrogenase: PTO0830, PTO1024.
Phenylpyruvate <=> 2-Hydroxyphenylacetate. Phenylpyruvate + Oxygen <=> 2-Hydroxyphenylacetate + CO2 (R01372, EC 1.13.11.27). Catalysed by 4-hydroxyphenylpyruvate dioxygenase: PTO1369.
Itaconate <=> Itaconyl-CoA. ATP + Itaconate + CoA <=> ADP + Orthophosphate + Itaconyl-CoA (R02404, EC 6.2.1.5). Catalysed by succinyl-CoA synthetase alpha subunit: PTO1002; succinyl-CoA synthetase beta subunit: PTO1003.
GDP <=> GTP. GTP + Pyruvate <=> GDP + Phosphoenolpyruvate (R00430, EC 2.7.1.40). Catalysed by pyruvate kinase: PTO0336.
GMP <=> Guanosine. ATP + Guanosine <=> ADP + GMP (R01228, EC 2.7.1.73). Catalysed by nucleoside kinase: PTO1237.
Guanine <=> GMP. GMP + Diphosphate <=> Guanine + 5-Phospho-alpha-D-ribose 1-diphosphate (R01229, EC 2.4.2.22). Catalysed by xanthine phosphoribosyltransferase: PTO0589.
Xanthine <=> Xanthosine 5'-phosphate. Xanthosine 5'-phosphate + Diphosphate <=> Xanthine + 5-Phospho-alpha-D-ribose 1-diphosphate (R02142, EC 2.4.2.22). Catalysed by xanthine phosphoribosyltransferase: PTO0589.
Xanthosine 5'-phosphate <=> Xanthosine. Xanthosine 5'-phosphate + H2O <=> Xanthosine + Orthophosphate (R02719, EC 3.1.3.5). Catalysed by 5'/3'-nucleotidase: PTO1456.
dGTP <=> dGMP. dGTP + H2O <=> dGMP + Diphosphate (R01855, EC 3.6.1.-). Catalysed by XTP/dITP diphosphohydrolase: PTO0588.
Deoxyguanosine <=> dGMP. dGMP + H2O <=> Deoxyguanosine + Orthophosphate (R01968, EC 3.1.3.5). Catalysed by 5'/3'-nucleotidase: PTO1456.
GTP <=> 7,8-Dihydroneopterin 2',3'-cyclic phosphate. GTP + H2O <=> 7,8-Dihydroneopterin 2',3'-cyclic phosphate + Formate + Diphosphate (R10348, EC 3.5.4.39). Catalysed by GTP cyclohydrolase IV: PTO1009.
Tetrahydrofolate <=> Folinic acid. Folinic acid + L-Glutamate <=> Tetrahydrofolate + N-Formyl-L-glutamate (R03189, EC 2.1.2.5). Catalysed by glutamate formiminotransferase / 5-formyltetrahydrofolate cyclo-ligase: PTO1242.
Folinic acid <=> 5,10-Methenyltetrahydrofolate. ATP + Folinic acid + H+ <=> ADP + Orthophosphate + 5,10-Methenyltetrahydrofolate (R02301, EC 6.3.3.2). Catalysed by glutamate formiminotransferase / 5-formyltetrahydrofolate cyclo-ligase: PTO1242.
Tetrahydrofolate <=> 5,10-Methenyltetrahydrofolate. 5'-Phosphoribosylglycinamide + 5,10-Methenyltetrahydrofolate + H2O <=> 5'-Phosphoribosyl-N-formylglycinamide + Tetrahydrofolate (R04326, EC 2.1.2.2). Catalysed by phosphoribosylglycinamide formyltransferase 1: PTO0379.
Thiosulfate <=> Sulfite. Thiosulfate + Cyanide ion <=> Sulfite + Thiocyanate (R01931, EC 2.8.1.1). Catalysed by thiosulfate/3-mercaptopyruvate sulfurtransferase: PTO0951.
dATP <=> dADP. dATP + Pyruvate <=> dADP + Phosphoenolpyruvate (R01138, EC 2.7.1.40). Catalysed by pyruvate kinase: PTO0336.
dADP <=> dAMP. ATP + dAMP <=> ADP + dADP (R01547, EC 2.7.4.3). Catalysed by adenylate kinase: PTO0664; adenylate kinase: PTO1376.
dAMP <=> Deoxyadenosine. dAMP + H2O <=> Deoxyadenosine + Orthophosphate (R02088, EC 3.1.3.5). Catalysed by 5'/3'-nucleotidase: PTO1456.
Hydrogen sulfide <=> Sulfur. Hydrogen sulfide + NAD+ <=> Sulfur + NADH + H+ (R10419, EC 1.8.1.18). Catalysed by CoA-dependent NAD(P)H sulfur oxidoreductase: PTO1479.
Sulfur <=> Hydrogen sulfide. 4 Sulfur + 4 H2O + Oxygen <=> 2 Hydrogen sulfide + 2 Sulfite (R07365, EC 1.13.11.55). Catalysed by sulfur oxygenase/reductase: PTO0801.
Hydrogen sulfide <=> Sulfur. Hydrogen sulfide + NADP+ <=> Sulfur + NADPH + H+ (R10438, EC 1.8.1.18). Catalysed by CoA-dependent NAD(P)H sulfur oxidoreductase: PTO1479.
L-Methionine <=> L-Methionine S-oxide. L-Methionine + Thioredoxin disulfide + H2O <=> L-Methionine S-oxide + Thioredoxin (R02025, EC 1.8.4.14). Catalysed by L-methionine (R)-S-oxide reductase: PTO0980.
Cob(I)yrinate a,c diamide <=> Adenosyl cobyrinate a,c diamide. Cob(I)yrinate a,c diamide + ATP <=> Adenosyl cobyrinate a,c diamide + Triphosphate (R05220, EC 2.5.1.17). Catalysed by cob(I)alamin adenosyltransferase: PTO0544.
IMP <=> Inosine. ATP + Inosine <=> ADP + IMP (R01131, EC 2.7.1.73). Catalysed by nucleoside kinase: PTO1237.
Hypoxanthine <=> Adenine. Adenine + H2O <=> Hypoxanthine + Ammonia (R01244, EC 3.5.4.2). Catalysed by adenine deaminase: PTO1085.
D-Fructose 1-phosphate <=> Glycerone phosphate. D-Fructose 1-phosphate <=> Glycerone phosphate + D-Glyceraldehyde (R02568, EC 4.1.2.13). Catalysed by fructose 1,6-bisphosphate aldolase/phosphatase: PTO0807.
alpha-D-Glucose <=> beta-D-Glucose (R01602, EC 5.1.3.3). Catalysed by aldose 1-epimerase: PTO0756.
beta-D-Glucose <=> beta-D-Glucose 6-phosphate. ATP + beta-D-Glucose <=> ADP + beta-D-Glucose 6-phosphate (R01600, EC 2.7.1.2). Catalysed by glucokinase: PTO1216.
CMP <=> Cytidine. CMP + H2O <=> Cytidine + Orthophosphate (R00511, EC 3.1.3.5). Catalysed by 5'/3'-nucleotidase: PTO1456.
CMP <=> Cytidine. ATP + Cytidine <=> ADP + CMP (R00513, EC 2.7.1.213). Catalysed by nucleoside kinase: PTO1237.
CDP <=> CMP. ATP + CMP <=> ADP + CDP (R00512, EC 2.7.4.25). Catalysed by CMP/dCMP kinase: PTO0666.
dCTP <=> dUTP. dCTP + H2O <=> dUTP + Ammonia (R02325, EC 3.5.4.13). Catalysed by dCTP deaminase: PTO0130.
dUDP <=> dUMP. ATP + dUMP <=> ADP + dUDP (R02098, EC 2.7.4.9). Catalysed by dTMP kinase: PTO1101.
dUMP <=> dCMP. dCMP + H2O <=> dUMP + Ammonia (R01663, EC 3.5.4.12). Catalysed by dCMP deaminase: PTO0422.
L-Serine <=> 5,10-Methylenetetrahydromethanopterin. L-Serine + 5,6,7,8-Tetrahydromethanopterin <=> 5,10-Methylenetetrahydromethanopterin + Glycine + H2O (R09099, EC 2.1.2.1). Catalysed by glycine hydroxymethyltransferase: PTO0611, PTO0858.
Chitobiose <=> N-Acetyl-D-glucosamine. Chitobiose + H2O <=> 2 N-Acetyl-D-glucosamine (R00022, EC 3.2.1.52). Catalysed by beta-N-acetylhexosaminidase: PTO0020.
Uroporphyrinogen I <=> Coproporphyrinogen I. Uroporphyrinogen I <=> Coproporphyrinogen I + 4 CO2 (R04972, EC 4.1.1.37). Catalysed by uroporphyrinogen decarboxylase: PTO1413.
Protoporphyrin <=> Magnesium protoporphyrin. ATP + Protoporphyrin + Magnesium cation + H2O <=> ADP + Orthophosphate + Magnesium protoporphyrin + 2 H+ (R03877, EC 6.6.1.1). Catalysed by magnesium chelatase subunit D: PTO0177; magnesium chelatase subunit I: PTO0178.
Heme <=> Heme O. Heme + H2O + trans,trans-Farnesyl diphosphate <=> Heme O + Diphosphate (R07411, EC 2.5.1.141). Catalysed by heme o synthase: PTO0720, PTO1307.
Hydroxyproline <=> L-1-Pyrroline-3-hydroxy-5-carboxylate. Hydroxyproline + NAD+ <=> L-1-Pyrroline-3-hydroxy-5-carboxylate + NADH + H+ (R03291, EC 1.5.1.2). Catalysed by pyrroline-5-carboxylate reductase: PTO1416.
Hydroxyproline <=> L-1-Pyrroline-3-hydroxy-5-carboxylate. Hydroxyproline + NADP+ <=> L-1-Pyrroline-3-hydroxy-5-carboxylate + NADPH + H+ (R03293, EC 1.5.1.2). Catalysed by pyrroline-5-carboxylate reductase: PTO1416.
alpha-D-Ribose 1-phosphate <=> D-Ribose 5-phosphate (R01057, EC 5.4.2.2). Catalysed by phosphomannomutase / phosphoglucomutase: PTO1166.
UMP <=> Uridine. UMP + H2O <=> Uridine + Orthophosphate (R00963, EC 3.1.3.5). Catalysed by 5'/3'-nucleotidase: PTO1456.
Riboflavin <=> FMN. CTP + Riboflavin <=> CDP + FMN (R08574, EC 2.7.1.161). Catalysed by riboflavin kinase, archaea type: PTO0969.
Thiamin diphosphate <=> Thiamin monophosphate. Thiamin diphosphate + H2O <=> Thiamin monophosphate + Orthophosphate (R00615, EC 3.6.1.15). Catalysed by nucleoside-triphosphatase: PTO0219.
Thiamin diphosphate <=> Thiamin triphosphate. Thiamin diphosphate + ADP <=> Thiamin triphosphate + AMP (R11319, EC 2.7.4.3). Catalysed by adenylate kinase: PTO0664.
Links Ubiquinol and Ubiquinone. 2 Ubiquinol + Oxygen + 4 H+ <=> 2 Ubiquinone + 2 H2O + 4 H+ (R11325, EC 7.1.1.7). Catalysed by cytochrome bd ubiquinol oxidase subunit I: PTO0609, PTO0864.
L-Aspartate 4-semialdehyde <=> L-Homocysteine. Hydrogen sulfide + L-Aspartate 4-semialdehyde + 2 Reduced ferredoxin + 2 H+ <=> L-Homocysteine + H2O + 2 Oxidized ferredoxin (R12505, EC 2.8.1.16). Catalysed by L-aspartate semialdehyde sulfurtransferase ferredoxin: PTO0897.
Sucrose <=> D-Glucose + D-Fructose. Sucrose + H2O <=> D-Fructose + D-Glucose (R00801, EC 3.2.1.20). Catalysed by alpha-glucosidase: PTO0092.
alpha,alpha-Trehalose <=> D-Glucose. alpha,alpha-Trehalose + H2O <=> 2 D-Glucose (R00010, EC 3.2.1.28). Catalysed by alpha,alpha-trehalase: PTO0598.
UDP-glucose <=> alpha,alpha'-Trehalose 6-phosphate. UDP-glucose + alpha-D-Glucose 6-phosphate <=> UDP + alpha,alpha'-Trehalose 6-phosphate (R02737, EC 2.4.1.15). Catalysed by trehalose 6-phosphate synthase/phosphatase: PTO1209.
alpha,alpha'-Trehalose 6-phosphate <=> alpha,alpha-Trehalose. alpha,alpha'-Trehalose 6-phosphate + H2O <=> alpha,alpha-Trehalose + Orthophosphate (R02778, EC 3.1.3.12). Catalysed by trehalose 6-phosphate phosphatase: PTO1210; trehalose 6-phosphate synthase/phosphatase: PTO1209.
O-Succinyl-L-homoserine <=> 2-Oxobutanoate. O-Succinyl-L-homoserine + H2O <=> 2-Oxobutanoate + Succinate + Ammonia (R00999, EC 2.5.1.48). Catalysed by cystathionine gamma-synthase: PTO0477, PTO1102.
O-Succinyl-L-homoserine <=> L-Homocysteine. O-Succinyl-L-homoserine + Hydrogen sulfide <=> L-Homocysteine + Succinate (R01288, EC 2.5.1.48). Catalysed by cystathionine gamma-synthase: PTO0477, PTO1102.
Adenosyl cobyrinate hexaamide <=> Adenosyl cobinamide. Adenosyl cobyrinate hexaamide + (R)-1-Aminopropan-2-ol <=> Adenosyl cobinamide + H2O (R05226, EC 3.5.1.90). Catalysed by adenosylcobinamide hydrolase: PTO0124.
Nicotinate D-ribonucleotide <=> Nicotinate. Nicotinate D-ribonucleotide + Diphosphate + ADP + Orthophosphate <=> Nicotinate + 5-Phospho-alpha-D-ribose 1-diphosphate + ATP + H2O + H+ (R01724, EC 6.3.4.21). Catalysed by nicotinate phosphoribosyltransferase: PTO1004.
Nicotinate D-ribonucleotide <=> Nicotinate D-ribonucleoside. Nicotinate D-ribonucleotide + H2O <=> Nicotinate D-ribonucleoside + Orthophosphate (R03346, EC 3.1.3.5). Catalysed by 5'/3'-nucleotidase: PTO1456.
NAD+ <=> NADP+. ATP + NAD+ <=> ADP + NADP+ (R00104, EC 2.7.1.23). Catalysed by NAD+ kinase: PTO0193.
dGDP <=> dGTP. dGTP + Pyruvate <=> dGDP + Phosphoenolpyruvate (R01858, EC 2.7.1.40). Catalysed by pyruvate kinase: PTO0336.
dCDP <=> dCMP. ATP + dCMP <=> ADP + dCDP (R01665, EC 2.7.4.25). Catalysed by CMP/dCMP kinase: PTO0666.
L-Alanine <=> Pyruvate. L-Alanine + NAD+ + H2O <=> Pyruvate + Ammonia + NADH + H+ (R00396, EC 1.4.1.1). Catalysed by alanine dehydrogenase: PTO0381.
Formate <=> CO2. Formate + NAD+ <=> H+ + CO2 + NADH (R00519, EC 1.17.1.9). Catalysed by formate dehydrogenase major subunit: PTO1039.
L-Citrulline <=> L-Arginine. L-Arginine + H2O <=> L-Citrulline + Ammonia (R00552, EC 3.5.3.6). Catalysed by arginine deiminase: PTO1363.
Indole <=> L-Tryptophan. L-Serine + Indole <=> L-Tryptophan + H2O (R00674, EC 4.2.1.20). Catalysed by tryptophan synthase alpha chain: PTO0345; tryptophan synthase beta chain: PTO0141; tryptophan synthase beta chain: PTO0346.
D-Glucono-1,5-lactone <=> D-Glucose. D-Glucose + NADP+ <=> D-Glucono-1,5-lactone + NADPH + H+ (R07147, EC 1.1.1.359, 1.1.1.360). Catalysed by glucose/galactose 1-dehydrogenase (NADP+): PTO1070; aldose 1-dehydrogenase [NAD(P)+]: PTO0639.
O-Phospho-L-serine <=> L-Cysteine. O-Phospho-L-serine + Hydrogen sulfide <=> L-Cysteine + Orthophosphate (R07274, EC 2.5.1.47). Catalysed by cysteine synthase: PTO0151, PTO0953.
Thiamine <=> 5-(2-Hydroxyethyl)-4-methylthiazole + 4-Amino-5-hydroxymethyl-2-methylpyrimidine. Thiamine + H2O <=> 4-Amino-5-hydroxymethyl-2-methylpyrimidine + 5-(2-Hydroxyethyl)-4-methylthiazole + H+ (R02133, EC 3.5.99.2). Catalysed by thiaminase (transcriptional activator TenA): PTO1258.
4-Amino-5-aminomethyl-2-methylpyrimidine <=> 4-Amino-5-hydroxymethyl-2-methylpyrimidine. 4-Amino-5-aminomethyl-2-methylpyrimidine + H2O <=> 4-Amino-5-hydroxymethyl-2-methylpyrimidine + Ammonia (R09993, EC 3.5.99.2). Catalysed by thiaminase (transcriptional activator TenA): PTO1258.
Thymidine <=> dTMP. dTMP + H2O <=> Thymidine + Orthophosphate (R01569, EC 3.1.3.5). Catalysed by 5'/3'-nucleotidase: PTO1456.
3-Oxopimeloyl-CoA <=> Glutaryl-CoA. 3-Oxopimeloyl-CoA + CoA <=> Glutaryl-CoA + Acetyl-CoA (R05586, EC 2.3.1.16). Catalysed by acetyl-CoA acyltransferase: PTO1023.
alpha-Maltose 1-phosphate <=> Amylose. alpha-Maltose 1-phosphate + Amylose(n) <=> Orthophosphate + Amylose(n+2) (R09994, EC 2.4.99.16). Catalysed by starch synthase (maltosyl-transferring): PTO0068.
Starch <=> Dextrin. Starch <=> Dextrin + Maltose (R02112, EC 3.2.1.1). Catalysed by maltose alpha-D-glucosyltransferase / alpha-amylase: PTO0069; alpha-amylase: PTO1240.
Maltodextrin <=> Maltose. Maltodextrin + H2O <=> Maltose (R11262, EC 3.2.1.1). Catalysed by maltose alpha-D-glucosyltransferase / alpha-amylase: PTO0069; alpha-amylase: PTO1240.
Maltose <=> D-Glucose. Maltose + H2O <=> 2 D-Glucose (R00028, EC 3.2.1.20). Catalysed by alpha-glucosidase: PTO0092.
Maltose <=> alpha,alpha-Trehalose (R01557, EC 5.4.99.16). Catalysed by maltose alpha-D-glucosyltransferase / alpha-amylase: PTO0069.
Maltose <=> alpha-Maltose 1-phosphate. ATP + Maltose <=> ADP + alpha-Maltose 1-phosphate (R09945, EC 2.7.1.175). Catalysed by maltokinase: PTO0070.
S-Adenosyl-L-homocysteine <=> S-Inosyl-L-homocysteine. S-Adenosyl-L-homocysteine + H2O <=> S-Inosyl-L-homocysteine + Ammonia (R00193, EC 3.5.4.28). Catalysed by 5-methylthioadenosine/S-adenosylhomocysteine deaminase: PTO0725.
Sphinganine 1-phosphate <=> Ethanolamine phosphate. Sphinganine 1-phosphate <=> Ethanolamine phosphate + Hexadecanal (R02464, EC 4.1.2.27). Catalysed by sphinganine-1-phosphate aldolase: PTO0150.
Reduced FMN <=> Prenylated FMNH2. Dimethylallyl phosphate + Reduced FMN <=> Prenylated FMNH2 + Orthophosphate (R11225, EC 2.5.1.129). Catalysed by flavin prenyltransferase: PTO0191.
Molybdoenzyme molybdenum cofactor <=> Cytidylyl molybdenum cofactor. Molybdoenzyme molybdenum cofactor + CTP <=> Cytidylyl molybdenum cofactor + Diphosphate (R11582, EC 2.7.7.76). Catalysed by molybdenum cofactor cytidylyltransferase: PTO1477.
Propanoate <=> Propanoyl-CoA. ATP + Propanoate + CoA <=> ADP + Orthophosphate + Propanoyl-CoA (R00920, EC 6.2.1.13). Catalysed by acetate---CoA ligase (ADP-forming): PTO0536.
Propanoate <=> Propanoyl-CoA. ATP + Propanoate + CoA <=> AMP + Diphosphate + Propanoyl-CoA (R00925, EC 6.2.1.1). Catalysed by acetyl-CoA synthetase: PTO0283, PTO0502, PTO0631.
3,4-Dihydroxymandelaldehyde <=> 3,4-Dihydroxyphenylethyleneglycol. 3,4-Dihydroxyphenylethyleneglycol + NAD+ <=> 3,4-Dihydroxymandelaldehyde + NADH + H+ (R04880, EC 1.1.1.1). Catalysed by alcohol dehydrogenase, propanol-preferring: PTO0757, PTO1249.
N-Methylhydantoin <=> N-Carbamoylsarcosine. ATP + N-Methylhydantoin + 2 H2O <=> ADP + Orthophosphate + N-Carbamoylsarcosine (R03187, EC 3.5.2.14). Catalysed by N-methylhydantoinase A: PTO0462; N-methylhydantoinase B: PTO0461.
L-Glutamate 5-semialdehyde <=> L-Glutamate. L-Glutamate 5-semialdehyde + NAD+ + H2O <=> L-Glutamate + NADH + H+ (R00245, EC 1.2.1.88). Catalysed by 1-pyrroline-5-carboxylate dehydrogenase: PTO1261.
Lactose <=> alpha-D-Glucose + D-Galactose. Lactose + H2O <=> alpha-D-Glucose + D-Galactose (R01678, EC 3.2.1.23). Catalysed by beta-galactosidase: PTO1259, PTO1453.
sn-Glycerol 3-phosphate <=> Glycerol. ATP + Glycerol <=> ADP + sn-Glycerol 3-phosphate (R00847, EC 2.7.1.30). Catalysed by glycerol kinase: PTO1484.
sn-Glycerol 3-phosphate <=> Glycerone phosphate. sn-Glycerol 3-phosphate + FAD <=> Glycerone phosphate + FADH2 (R00848, EC 1.1.5.3). Catalysed by glycerol-3-phosphate dehydrogenase: PTO1486.
N-Acetyl-D-glucosamine 6-phosphate <=> D-Glucosamine 6-phosphate. N-Acetyl-D-glucosamine 6-phosphate + H2O <=> D-Glucosamine 6-phosphate + Acetate (R02059, EC 3.5.1.25). Catalysed by N-acetylglucosamine-6-phosphate deacetylase: PTO0013.
N-Acetyl-D-glucosamine 6-phosphate <=> N-Acetylmuramic acid 6-phosphate. (R)-Lactate + N-Acetyl-D-glucosamine 6-phosphate <=> N-Acetylmuramic acid 6-phosphate + H2O (R08555, EC 4.2.1.126). Catalysed by N-acetylmuramic acid 6-phosphate etherase: PTO0014.
Cardiolipin <=> Phosphatidylglycerol. 2 Phosphatidylglycerol <=> Cardiolipin + Glycerol (R07390, EC 2.7.8.-). Catalysed by cardiolipin synthase A/B: PTO0992.
D-Glucose 6-phosphate <=> D-Glucose. ATP + D-Glucose <=> ADP + D-Glucose 6-phosphate (R00299, EC 2.7.1.2). Catalysed by glucokinase: PTO1216.
D-Glucose 6-phosphate <=> D-Fructose 6-phosphate (R00771, EC 5.3.1.9). Catalysed by glucose/mannose-6-phosphate isomerase: PTO1226.
Lactosylceramide <=> Glucosylceramide. Lactosylceramide + H2O <=> Glucosylceramide + D-Galactose (R03355, EC 3.2.1.23). Catalysed by beta-galactosidase: PTO1259, PTO1453.
Glutathione <=> Cys-Gly. Glutathione + H2O <=> Cys-Gly + L-Glutamate (R00494, EC 3.4.19.13). Catalysed by gamma-glutamyltranspeptidase / glutathione hydrolase: PTO1185.
Glutathione <=> (5-L-Glutamyl)-L-amino acid. Glutathione + L-Amino acid <=> Cys-Gly + (5-L-Glutamyl)-L-amino acid (R01262, EC 2.3.2.2). Catalysed by gamma-glutamyltranspeptidase / glutathione hydrolase: PTO1185.
R-S-Glutathione <=> R-S-Cysteinylglycine. R-S-Glutathione + H2O <=> R-S-Cysteinylglycine + L-Glutamate (R03916, EC 2.3.2.2). Catalysed by gamma-glutamyltranspeptidase / glutathione hydrolase: PTO1185.
L-Fuculose 1-phosphate <=> Glycerone phosphate. L-Fuculose 1-phosphate <=> Glycerone phosphate + (S)-Lactaldehyde (R02262, EC 4.1.2.17). Catalysed by L-fuculose-phosphate aldolase: PTO1347.
L-Asparagine <=> L-Aspartate. L-Asparagine + H2O <=> L-Aspartate + Ammonia (R00485, EC 3.5.1.1). Catalysed by L-asparaginase / beta-aspartyl-peptidase: PTO0425.
L-Asparagine <=> L-Aspartate. ATP + L-Aspartate + L-Glutamine + H2O <=> AMP + Diphosphate + L-Asparagine + L-Glutamate (R00578, EC 6.3.5.4). Catalysed by asparagine synthase (glutamine-hydrolysing): PTO1047.
ITP <=> IDP. ITP + H2O <=> IDP + Orthophosphate (R00719, EC 3.6.1.73). Catalysed by inosine/xanthosine triphosphatase: PTO0508.
ITP <=> IMP. ITP + H2O <=> IMP + Diphosphate (R00720, EC 3.6.1.66). Catalysed by XTP/dITP diphosphohydrolase: PTO0588.
ITP <=> IDP. ATP + IDP <=> ADP + ITP (R00722, EC 2.7.4.6). Catalysed by nucleoside-diphosphate kinase: PTO1283.
Ethanol <=> Acetaldehyde. Ethanol + NAD+ <=> Acetaldehyde + NADH + H+ (R00754, EC 1.1.1.1). Catalysed by alcohol dehydrogenase, propanol-preferring: PTO0757, PTO1249.
Dolichyl phosphate D-mannose <=> GDP-mannose + Dolichyl phosphate. GDP-mannose + Dolichyl phosphate <=> GDP + Dolichyl phosphate D-mannose (R01009, EC 2.4.1.83). Catalysed by dolichol-phosphate mannosyltransferase: PTO1313, PTO1478.
Cob(I)alamin <=> Cobamide coenzyme. ATP + Cob(I)alamin <=> Triphosphate + Cobamide coenzyme (R01492, EC 2.5.1.17). Catalysed by cob(I)alamin adenosyltransferase: PTO0544.
Deoxycytidine <=> dCMP. dCMP + H2O <=> Deoxycytidine + Orthophosphate (R01664, EC 3.1.3.5). Catalysed by 5'/3'-nucleotidase: PTO1456.
O-Acetyl-L-homoserine <=> L-Homocysteine. O-Acetyl-L-homoserine + Thiosulfate + Thioredoxin + H+ <=> L-Homocysteine + Sulfite + Thioredoxin disulfide + Acetate (R02026). Catalysed by cystathionine gamma-synthase: PTO0477, PTO1102.
Nicotinamide-beta-riboside <=> Nicotinamide D-ribonucleotide. Nicotinamide D-ribonucleotide + H2O <=> Nicotinamide-beta-riboside + Orthophosphate (R02323, EC 3.1.3.5). Catalysed by 5'/3'-nucleotidase: PTO1456.
Nicotinamide D-ribonucleotide <=> NAD+. ATP + Nicotinamide D-ribonucleotide <=> Diphosphate + NAD+ (R00137, EC 2.7.7.1). Catalysed by nicotinamide-nucleotide adenylyltransferase: PTO0129.
Deoxyuridine <=> dUMP. dUMP + H2O <=> Deoxyuridine + Orthophosphate (R02102, EC 3.1.3.5). Catalysed by 5'/3'-nucleotidase: PTO1456.
beta-D-Fructose 6-phosphate <=> alpha-D-Glucose 6-phosphate. alpha-D-Glucose 6-phosphate <=> beta-D-Fructose 6-phosphate (R02740, EC 5.3.1.9). Catalysed by glucose/mannose-6-phosphate isomerase: PTO1226.
3-Oxoacyl-[acyl-carrier protein] <=> (3R)-3-Hydroxyacyl-[acyl-carrier protein]. (3R)-3-Hydroxyacyl-[acyl-carrier protein] + NADP+ <=> 3-Oxoacyl-[acyl-carrier protein] + NADPH + H+ (R02767, EC 1.1.1.100). Catalysed by 3-oxoacyl-[acyl-carrier protein] reductase: PTO1324.
XTP <=> Xanthosine 5'-phosphate. XTP + H2O <=> Xanthosine 5'-phosphate + Diphosphate (R02720, EC 3.6.1.66). Catalysed by XTP/dITP diphosphohydrolase: PTO0588.
Pantetheine <=> Pantetheine 4'-phosphate. ATP + Pantetheine <=> ADP + Pantetheine 4'-phosphate (R02971, EC 2.7.1.33). Catalysed by type I pantothenate kinase: PTO0232.
O-Acetyl-L-homoserine <=> L-Cystathionine. O-Acetyl-L-homoserine + L-Cysteine <=> L-Cystathionine + Acetate (R03217, EC 2.5.1.48). Catalysed by cystathionine gamma-synthase: PTO0477, PTO1102.
3'-AMP <=> Adenosine. 3'-AMP + H2O <=> Adenosine + Orthophosphate (R01562, EC 3.1.3.6). Catalysed by 5'/3'-nucleotidase: PTO1456.
3'-UMP <=> Uridine. 3'-UMP + H2O <=> Uridine + Orthophosphate (R01877, EC 3.1.3.6). Catalysed by 5'/3'-nucleotidase: PTO1456.
Carbamate <=> Carbamoyl phosphate. ATP + Carbamate <=> ADP + Carbamoyl phosphate (R01395, EC 2.7.2.2, 6.3.5.5). Catalysed by carbamate kinase: PTO0590; carbamoyl-phosphate synthase large subunit: PTO0899; carbamoyl-phosphate synthase small subunit: PTO0900.
Glutaminyl-tRNA <=> L-Glutamyl-tRNA(Gln). Glutaminyl-tRNA + L-Glutamate + Orthophosphate + ADP <=> L-Glutamyl-tRNA(Gln) + L-Glutamine + ATP + H2O (R03905, EC 6.3.5.7). Catalysed by glutamyl-tRNA(Gln) amidotransferase subunit E: PTO1398; glutamyl-tRNA(Gln) amidotransferase subunit D: PTO1397.
3'-CMP <=> Cytidine. 3'-CMP + H2O <=> Cytidine + Orthophosphate (R02370, EC 3.1.3.6). Catalysed by 5'/3'-nucleotidase: PTO1456.
2-Methylbut-2-enoyl-CoA <=> (S)-2-Methylbutanoyl-CoA. (S)-2-Methylbutanoyl-CoA + Acceptor <=> 2-Methylbut-2-enoyl-CoA + Reduced acceptor (R03172, EC 1.3.8.7). Catalysed by acyl-CoA dehydrogenase: PTO0830, PTO1024.
L-Selenocysteine <=> L-Selenocystathionine. O-Phosphorylhomoserine + L-Selenocysteine <=> L-Selenocystathionine + Orthophosphate (R04944, EC 2.5.1.48). Catalysed by cystathionine gamma-synthase: PTO0477, PTO1102.
Selenohomocysteine <=> L-Selenomethionine. Selenohomocysteine + 5-Methyltetrahydropteroyltri-L-glutamate <=> L-Selenomethionine + Tetrahydropteroyltri-L-glutamate (R09365, EC 2.1.1.14). Catalysed by 5-methyltetrahydropteroyltriglutamate--homocysteine methyltransferase: PTO0185, PTO0186.
L-Selenomethionine <=> Selenomethionyl-tRNA(Met). ATP + L-Selenomethionine + tRNA(Met) <=> AMP + Diphosphate + Selenomethionyl-tRNA(Met) (R04773, EC 6.1.1.10). Catalysed by methionyl-tRNA synthetase: PTO0542.
L-Selenocysteine <=> L-Selenocystathionine. O-Succinyl-L-homoserine + L-Selenocysteine <=> L-Selenocystathionine + Succinate (R04946, EC 2.5.1.48). Catalysed by cystathionine gamma-synthase: PTO0477, PTO1102.
Guanosine 3'-phosphate <=> Guanosine. Guanosine 3'-phosphate + H2O <=> Guanosine + Orthophosphate (R02148, EC 3.1.3.6). Catalysed by 5'/3'-nucleotidase: PTO1456.
trans-3-Chloroallyl aldehyde <=> trans-3-Chloro-2-propene-1-ol. trans-3-Chloro-2-propene-1-ol + NAD+ <=> trans-3-Chloroallyl aldehyde + NADH + H+ (R05233, EC 1.1.1.1). Catalysed by alcohol dehydrogenase, propanol-preferring: PTO0757, PTO1249.
cis-3-Chloroallyl aldehyde <=> cis-3-Chloro-2-propene-1-ol. cis-3-Chloro-2-propene-1-ol + NAD+ <=> cis-3-Chloroallyl aldehyde + NADH + H+ (R05234, EC 1.1.1.1). Catalysed by alcohol dehydrogenase, propanol-preferring: PTO0757, PTO1249.
cis-2-Chloro-4-carboxymethylenebut-2-en-1,4-olide <=> 2-Chloromaleylacetate. cis-2-Chloro-4-carboxymethylenebut-2-en-1,4-olide + H2O <=> 2-Chloromaleylacetate (R05511, EC 3.1.1.45). Catalysed by carboxymethylenebutenolidase: PTO1128.
Cobalt-precorrin 3 <=> Cobalt-precorrin 4. Cobalt-precorrin 3 + S-Adenosyl-L-methionine <=> Cobalt-precorrin 4 + S-Adenosyl-L-homocysteine (R05809, EC 2.1.1.131). Catalysed by precorrin-3B C17-methyltransferase / cobalt-factor III methyltransferase: PTO0993.
4-Fluoromuconolactone <=> 2-Maleylacetate. 4-Fluoromuconolactone + H2O <=> 2-Maleylacetate + Hydrofluoric acid (R08121, EC 3.1.1.45). Catalysed by carboxymethylenebutenolidase: PTO1128.

## Other genes on the map
PTO1482: E1-E2 ATPase [K01535; EC 7.1.2.1]
PTO0487: A1AO H+ ATPase subunit H [K02107]
PTO0490: A1AO H+ ATPase subunit A [K02117; EC 7.1.2.2, 7.2.2.1]
PTO0489: A1AO H+ ATPase subunit B [K02118]
PTO0492: A1AO H+ ATPase subunit C [K02119]
PTO0488: A1AO H+ ATPase subunit D [K02120]
PTO0493: A1AO H+ ATPase subunit E [K02121]
PTO0491: A1AO H+ ATPase subunit F [K02122]
PTO0486: A1AO H+ ATPase subunit I [K02123]
PTO0494: A1AO H+ ATPase subunit K [K02124]
PTO1306: cytochrome c oxidase polypeptide II [K02275; EC 7.1.1.9]
PTO1177: putative NADH dehydrogenase [K03885; EC 1.6.5.9]
PTO0015: D-Ala-D-Ala carboxypeptidase 3 [K07259; EC 3.4.16.4, 3.4.21.-]
PTO1304: cytochrome c oxidase polypeptide I/III [K15408; EC 7.1.1.9]
PTO0500: terminal quinol oxidase, subunit II [K16936; EC 1.8.5.2]
PTO0499: terminal quinol oxidase, subunit I [K16937; EC 1.8.5.2]

## Modules complete in this genome
Tryptophan biosynthesis, chorismate => tryptophan (M00023)
C10-C20 isoprenoid biosynthesis, bacteria (M00364)
C10-C20 isoprenoid biosynthesis, archaea (M00365)
Lysine biosynthesis, mediated by LysW, 2-aminoadipate => lysine (M00031)
De novo purine biosynthesis, PRPP + glutamine => IMP (M00048)
Adenine ribonucleotide biosynthesis, IMP => ADP,ATP (M00049)
De novo pyrimidine biosynthesis, glutamine (+ PRPP) => UMP (M00051)
Pyrimidine ribonucleotide biosynthesis, UMP => UDP/UTP,CDP/CTP (M00052)
Non-phosphorylative Entner-Doudoroff pathway, gluconate/galactonate => glycerate (M00309)
C1-unit interconversion, prokaryotes (M00140)
Histidine degradation, histidine => N-formiminoglutamate => glutamate (M00045)
Succinate dehydrogenase, prokaryotes (M00149)
Citrate cycle, first carbon oxidation, oxaloacetate => 2-oxoglutarate (M00010)
Citrate cycle, second carbon oxidation, 2-oxoglutarate => oxaloacetate (M00011)
Glycolysis, core module involving three-carbon compounds (M00002)
PRPP biosynthesis, ribose-5P => PRPP (M00005)
Pentose phosphate pathway, non-oxidative phase, fructose-6P => ribose-5P (M00007)
Citrate cycle (TCA cycle, Krebs cycle) (M00009)
Threonine biosynthesis, aspartate => homoserine => threonine (M00018)
Lycopene biosynthesis, geranylgeranyl-PP => lycopene (M00097)
Cytochrome c oxidase, prokaryotes (M00155)
Glycine cleavage system (M00621)
V/A-type ATPase, prokaryotes (M00159)
CAM (Crassulacean acid metabolism), dark (M00168)
Pyruvate oxidation, pyruvate => acetyl-CoA (M00307)
C5 isoprenoid biosynthesis, mevalonate pathway, archaea (M00849)
Arginine biosynthesis, ornithine => arginine (M00844)
dTDP-L-Rha biosynthesis, Glc-1P => dTDP-L-Rha (M00793)
Lipoic acid biosynthesis, plants and bacteria, octanoyl-ACP => dihydrolipoyl-E2/H (M00881)
Molybdenum cofactor biosynthesis, GTP => molybdenum cofactor (M00880)
Pyridoxal phosphate biosynthesis, R5P + glyceraldehyde-3P + glutamine => pyridoxal-P (M00916)
Sulfur oxidation, tetrathionate intermediate (S4I) pathway, thiosulfate => sulfur + sulfate + thiosulfate (M00984)
Methylcitrate cycle (M00982)
GDP-Man biosynthesis, Fru-6P => GDP-Man (M01000)
Sulfur reduction, sulfur => sulfide (M00986)

## Related pathways
Glycolysis / Gluconeogenesis; Citrate cycle (TCA cycle); Pentose phosphate pathway; Pentose and glucuronate interconversions; Fructose and mannose metabolism; Galactose metabolism; Fatty acid biosynthesis; Fatty acid degradation; Ubiquinone and other terpenoid-quinone biosynthesis; Oxidative phosphorylation; Arginine biosynthesis; Purine metabolism; Pyrimidine metabolism; Alanine, aspartate and glutamate metabolism; Glycine, serine and threonine metabolism; Monobactam biosynthesis; Cysteine and methionine metabolism; Valine, leucine and isoleucine degradation; Valine, leucine and isoleucine biosynthesis; Lysine biosynthesis; Lysine degradation; Arginine and proline metabolism; Histidine metabolism; Tyrosine metabolism; Phenylalanine metabolism; Chlorocyclohexane and chlorobenzene degradation; Benzoate degradation; Fluorobenzoate degradation; Tryptophan metabolism; Phenylalanine, tyrosine and tryptophan biosynthesis; Novobiocin biosynthesis; Taurine and hypotaurine metabolism; Selenocompound metabolism; Cyanoamino acid metabolism; D-Amino acid metabolism; Glutathione metabolism; Starch and sucrose metabolism; Other glycan degradation; Amino sugar and nucleotide sugar metabolism; Streptomycin biosynthesis; Polyketide sugar unit biosynthesis; Acarbose and validamycin biosynthesis; Biosynthesis of various nucleotide sugars; Glycerolipid metabolism; Glycerophospholipid metabolism; alpha-Linolenic acid metabolism; Sphingolipid metabolism; Pyruvate metabolism; Toluene degradation; Chloroalkane and chloroalkene degradation; Naphthalene degradation; Aminobenzoate degradation; Glyoxylate and dicarboxylate metabolism; Propanoate metabolism; Butanoate metabolism; C5-Branched dibasic acid metabolism; One carbon pool by folate; Methane metabolism; Carbon fixation by Calvin cycle; Other carbon fixation pathways; Thiamine metabolism; Riboflavin metabolism; Vitamin B6 metabolism; Nicotinate and nicotinamide metabolism; Pantothenate and CoA biosynthesis; Biotin metabolism; Lipoic acid metabolism; Folate biosynthesis; Porphyrin metabolism; Terpenoid backbone biosynthesis; Carotenoid biosynthesis; Pinene, camphor and geraniol degradation; Nitrogen metabolism; Sulfur metabolism; Steroid degradation
